SRR9219986.asm1 (Gibbons-Lab/2021_microbiome_course_data): Transport, Inner Membrane (part 2 of 3)
Organism: an organism or community that the file does not name
406 reactions and 340 genes.
The model file names no subsystems; reactions are grouped by the subsystem or pathway that their identifiers have in BiGG, VMH, KEGG or MetaCyc, so a group may be only a fragment of its pathway.

149. D-glucuronate transport via proton symport, reversible (periplasm) (GLCURt2rpp)
   D-Glucuronate [periplasm] + H+ [periplasm] → D-Glucuronate [cytosol] + H+ [cytosol]
   Genes: k141_165_23 or k141_55_68 or k141_77_41 or (k141_143_43 and k141_57_4)

150. D-glucose transport via ABC system (periplasm) (GLCabcpp), EC 3.6.3.17
   ATP [cytosol] + D-Glucose [periplasm] + H2O [cytosol] → ADP [cytosol] + D-Glucose [cytosol] + H+ [cytosol] + Phosphate [cytosol]
   Genes: (k141_147_111 and k141_147_112) or (k141_251_105 and k141_251_106 and k141_251_107)

151. D-glucose transport in via proton symport (periplasm) (GLCt2pp)
   D-Glucose [periplasm] + H+ [periplasm] → D-Glucose [cytosol] + H+ [cytosol]
   Genes: k141_27_45 or k141_57_17

152. L-glutamine transport via ABC system (periplasm) (GLNabcpp), EC 3.6.3.21
   ATP [cytosol] + L-Glutamine [periplasm] + H2O [cytosol] → ADP [cytosol] + L-Glutamine [cytosol] + H+ [cytosol] + Phosphate [cytosol]
   Genes: (k141_172_296 and k141_6_2) or (k141_230_38 and k141_230_39 and k141_230_40)

153. L-glutamate transport via ABC system (periplasm) (GLUabcpp), EC 3.6.3.21
   ATP [cytosol] + L-Glutamate [periplasm] + H2O [cytosol] → ADP [cytosol] + L-Glutamate [cytosol] + H+ [cytosol] + Phosphate [cytosol]
   Genes: (k141_59_112 and k141_59_113 and k141_59_114 and k141_59_115) or (k141_6_2 and k141_6_3 and k141_6_5 and k141_6_6)

154. 4-aminobutyrate/glutamate antiport (periplasm) (GLUABUTt7pp)
   4-Aminobutanoate [cytosol] + L-Glutamate [periplasm] ⇌ 4-Aminobutanoate [periplasm] + L-Glutamate [cytosol]
   Genes: k141_36_84

155. 4-aminobutyrate transport in via proton symport (periplasm) (ABUTt2pp)
   4-Aminobutanoate [periplasm] + H+ [periplasm] → 4-Aminobutanoate [cytosol] + H+ [cytosol]
   Genes: k141_75_23

156. L-glutamate transport via proton symport, reversible (periplasm) (GLUt2rpp)
   L-Glutamate [periplasm] + H+ [periplasm] → L-Glutamate [cytosol] + H+ [cytosol]
   Genes: k141_119_62 or k141_140_47

157. Na+/glutamate symport (periplasm) (GLUt4pp)
   L-Glutamate [periplasm] + Sodium [periplasm] → L-Glutamate [cytosol] + Sodium [cytosol]
   Genes: k141_119_62 or k141_143_120

158. Glyceraldehyde facilitated diffusion (periplasm) (GLYALDtpp)
   D-Glyceraldehyde [periplasm] ⇌ D-Glyceraldehyde [cytosol]
   Genes: k141_77_59

159. Sn-Glycerol 2-phosphate transport via ABC system (periplasm) (GLYC2Pabcpp)
   ATP [cytosol] + Glycerol 2-phosphate [periplasm] + H2O [cytosol] → ADP [cytosol] + Glycerol 2-phosphate [cytosol] + H+ [cytosol] + Phosphate [cytosol]
   Genes: k141_147_111 and k141_147_112 and k141_147_113 and k141_147_114

160. Sn-Glycerol 3-phosphate transport via ABC system (periplasm) (GLYC3Pabcpp), EC 3.6.3.20
   ATP [cytosol] + Glycerol 3-phosphate [periplasm] + H2O [cytosol] → ADP [cytosol] + Glycerol 3-phosphate [cytosol] + H+ [cytosol] + Phosphate [cytosol]
   Genes: k141_147_111 and k141_147_112 and k141_147_113 and k141_147_114

161. Glycerol-3-phosphate : phosphate antiporter (periplasm) (GLYC3Pt6pp)
   Glycerol 3-phosphate [periplasm] + Phosphate [cytosol] → Glycerol 3-phosphate [cytosol] + Phosphate [periplasm]
   Genes: k141_251_10

162. D-glycerate transport via proton symport, reversible (periplasm) (GLYCAt2rpp)
   (R)-Glycerate [periplasm] + H+ [periplasm] → (R)-Glycerate [cytosol] + H+ [cytosol]
   Genes: k141_161_76 or k141_165_57

163. Glycolate transport via proton symport, reversible (periplasm) (GLYCLTt2rpp)
   Glycolate [periplasm] + H+ [periplasm] → Glycolate [cytosol] + H+ [cytosol]
   Genes: k141_143_72 or k141_53_31

164. Glycolate transport via sodium symport (periplasm) (GLYCLTt4pp)
   Glycolate [periplasm] + Sodium [periplasm] → Glycolate [cytosol] + Sodium [cytosol]
   Genes: k141_140_57

165. Glycerol transport via channel (periplasm) (GLYCtpp)
   Glycerol [cytosol] ⇌ Glycerol [periplasm]
   Genes: k141_77_59 (can also be spontaneous)

166. Guanine transport in via proton symport (periplasm) (GUAt2pp)
   Guanine [periplasm] + H+ [periplasm] → Guanine [cytosol] + H+ [cytosol]
   Genes: k141_133_38 or k141_143_121 or k141_29_33 or k141_57_74

167. Guanine transport via diffusion (periplasm) (GUAtpp)
   Guanine [periplasm] ⇌ Guanine [cytosol]
   Genes: k141_140_59 or k141_143_121 or k141_57_77

168. H2O transport via diffusion (periplasm) (H2Otpp)
   H2O [periplasm] ⇌ H2O [cytosol]
   Genes: k141_54_33 (can also be spontaneous)

169. H2s transport (periplasm) (H2St1pp)
   Hydrogen sulfide [cytosol] → Hydrogen sulfide [periplasm]
   Genes: none (spontaneous)

170. Hydrogen transport diffusion (periplasm) (H2tpp)
   Hydrogen [periplasm] ⇌ Hydrogen [cytosol]
   Genes: (k141_23_36 and k141_91_26) (can also be spontaneous)

171. S 3 Hydroxyacetylthio acid transport diffusion C40   periplasm (HAT40tpp)
   3 Hydroxy 4 acetylthiobutanoic acid [periplasm] ⇌ 3 Hydroxy 4 acetylthiobutanoic acid [cytosol]

172. 3-hydroxycinnamic acid transport via proton symport, reversible (periplasm) (HCINNMt2rpp)
   3-hydroxycinnamic acid [periplasm] + H+ [periplasm] → 3-hydroxycinnamic acid [cytosol] + H+ [cytosol]
   Genes: k141_68_51

173. Hexanoate transport via proton symport, reversible (periplasm) (HEXt2rpp)
   H+ [periplasm] + Hexanoate (n-C6:0) [periplasm] → H+ [cytosol] + Hexanoate (n-C6:0) [cytosol]
   Genes: k141_251_32

174. L-histidine transport via ABC system (periplasm) (HISabcpp), EC 3.6.3.21
   ATP [cytosol] + H2O [cytosol] + L-Histidine [periplasm] → ADP [cytosol] + H+ [cytosol] + L-Histidine [cytosol] + Phosphate [cytosol]
   Genes: (k141_147_116 and k141_147_117 and k141_147_118 and k141_68_23) or (k141_23_61 and k141_23_62 and k141_23_63 and k141_23_64) or (k141_6_2 and k141_6_3 and k141_6_5 and k141_6_6)

175. L-histidine reversible transport via proton symport (periplasm) (HISt2rpp)
   H+ [periplasm] + L-Histidine [periplasm] → H+ [cytosol] + L-Histidine [cytosol]
   Genes: k141_119_227 or k141_147_135

176. L-homoserineserine efflux via proton symport (HOMt2pp)
   H+ [periplasm] + L-Homoserine [cytosol] → H+ [cytosol] + L-Homoserine [periplasm]
   Genes: k141_218_62 or k141_230_42

177. 3-(3-hydroxyphenyl)propionate transport via proton symport, reversible (periplasm) (HPPPNt2rpp)
   3-(3-hydroxy-phenyl)propionate [periplasm] + H+ [periplasm] → 3-(3-hydroxy-phenyl)propionate [cytosol] + H+ [cytosol]
   Genes: k141_68_51

178. Hypoxanthine transport in via proton symport (periplasm) (HXANt2pp)
   H+ [periplasm] + Hypoxanthine [periplasm] → H+ [cytosol] + Hypoxanthine [cytosol]
   Genes: k141_133_38 or k141_29_33

179. Hypoxanthine transport (periplasm) (HYXNtpp)
   Hypoxanthine [periplasm] ⇌ Hypoxanthine [cytosol]
   Genes: k141_140_59 or k141_57_77

180. Citrate transport via sodium symport  periplasm (ICITt4pp)
   Isocitrate [periplasm] + Sodium [periplasm] → Isocitrate [cytosol] + Sodium [cytosol]
   Genes: k141_82_4

181. Isocitrate transport in via proton symport (ICITt_kt)
   H+ [periplasm] + Isocitrate [periplasm] → H+ [cytosol] + Isocitrate [cytosol]
   Genes: k141_108_21

182. Isocitrate transport periplasm (ICITtupp)
   Isocitrate [periplasm] → Isocitrate [cytosol]
   Genes: k141_82_4

183. L-idonate transport via proton symport, reversible (periplasm) (IDONt2rpp), EC 3.6.3
   H+ [periplasm] + L-Idonate [periplasm] → H+ [cytosol] + L-Idonate [cytosol]
   Genes: k141_55_132

184. Indole transport via proton symport, irreversible (periplasm) (INDOLEt2pp)
   H+ [periplasm] + Indole [periplasm] → H+ [cytosol] + Indole [cytosol]
   Genes: k141_49_30 or (k141_141_35 and k141_49_30) or (k141_33_31 and k141_6_11) or (k141_49_31 and k141_6_11) or (k141_33_31 and k141_49_31 and k141_6_11)

185. Indole transport via proton symport, reversible (periplasm) (INDOLEt2rpp)
   H+ [periplasm] + Indole [periplasm] → H+ [cytosol] + Indole [cytosol]
   Genes: k141_165_89

186. Na+/myo-inositol symporter (periplasm) (INOSTt4pp)
   Myo-Inositol [periplasm] + Sodium [periplasm] → Myo-Inositol [cytosol] + Sodium [cytosol]
   Genes: k141_133_21

187. Isethionate transport via ABC system (periplasm) (ISETACabcpp)
   ATP [cytosol] + H2O [cytosol] + Isethionic acid [periplasm] → ADP [cytosol] + H+ [cytosol] + Isethionic acid [cytosol] + Phosphate [cytosol]
   Genes: k141_79_4 or k141_91_62 or (k141_79_4 and k141_91_64) or (k141_91_62 and k141_91_65) or (k141_79_3 and k141_79_4 and k141_79_5) or (k141_79_3 and k141_79_4 and k141_91_64) or (k141_91_62 and k141_91_64 and k141_91_65)

188. L-alanyl-D-glutamate transport in via proton symport (periplasm) (LALADGLUtpp)
   L-alanine-D-glutamate [periplasm] + H+ [periplasm] → L-alanine-D-glutamate [cytosol] + H+ [cytosol]
   Genes: k141_141_7 or k141_172_16 or k141_231_12 or k141_59_76

189. L-alanyl-L-glutamate transport in via proton symport (periplasm) (LALALGLUtpp)
   L-alanine-L-glutamate [periplasm] + H+ [periplasm] → L-alanine-L-glutamate [cytosol] + H+ [cytosol]
   Genes: k141_141_7 or k141_172_16 or k141_231_12 or k141_59_76

190. Lipoate transport via proton symport (periplasm) (LIPOt2pp)
   H+ [periplasm] + Lipoate [periplasm] → H+ [cytosol] + Lipoate [cytosol]

191. L-Lyxose transport via proton symport (periplasm) (LYXt2pp)
   H+ [periplasm] + L-Lyxose [periplasm] → H+ [cytosol] + L-Lyxose [cytosol]
   Genes: k141_77_39

192. L-lactate reversible transport via proton symport (periplasm) (L_LACt2rpp)
   H+ [periplasm] + L-Lactate [periplasm] → H+ [cytosol] + L-Lactate [cytosol]
   Genes: k141_143_72 or k141_53_31

193. D-Malate transport via proton symport (2 H) (periplasm) (MALDt2_2pp)
   2 H+ [periplasm] + D-Malate [periplasm] → 2 H+ [cytosol] + D-Malate [cytosol]
   Genes: k141_156_12

194. Maltohexaose transport via ABC system (periplasm) (MALTHXabcpp)
   ATP [cytosol] + H2O [cytosol] + Maltohexaose [periplasm] → ADP [cytosol] + H+ [cytosol] + Maltohexaose [cytosol] + Phosphate [cytosol]
   Genes: k141_99_10 and k141_99_11 and k141_99_12 and k141_99_9

195. Maltopentaose transport via ABC system (periplasm) (MALTPTabcpp)
   ATP [cytosol] + H2O [cytosol] + Maltopentaose [periplasm] → ADP [cytosol] + H+ [cytosol] + Maltopentaose [cytosol] + Phosphate [cytosol]
   Genes: k141_99_10 and k141_99_11 and k141_99_12 and k141_99_9

196. Maltotriose transport via ABC system (periplasm) (MALTTRabcpp), EC 3.6.3
   ATP [cytosol] + H2O [cytosol] + Maltotriose [periplasm] → ADP [cytosol] + H+ [cytosol] + Maltotriose [cytosol] + Phosphate [cytosol]
   Genes: k141_99_10 and k141_99_11 and k141_99_12 and k141_99_9

197. Maltotetraose transport via ABC system (periplasm) (MALTTTRabcpp), EC 3.6.3
   ATP [cytosol] + H2O [cytosol] + Maltotetraose [periplasm] → ADP [cytosol] + H+ [cytosol] + Maltotetraose [cytosol] + Phosphate [cytosol]
   Genes: k141_99_10 and k141_99_11 and k141_99_12 and k141_99_9

198. Maltose transport via ABC system (periplasm) (MALTabcpp), EC 3.6.3.19
   ATP [cytosol] + H2O [cytosol] + Maltose [periplasm] → ADP [cytosol] + H+ [cytosol] + Maltose [cytosol] + Phosphate [cytosol]
   Genes: k141_99_10 and k141_99_11 and k141_99_12 and k141_99_9

199. Malate transport via proton symport (2 H) (periplasm) (MALt2_2pp)
   2 H+ [periplasm] + L-Malate [periplasm] → 2 H+ [cytosol] + L-Malate [cytosol]
   Genes: k141_156_12

200. Malate transport via proton symport (3 H) (periplasm) (MALt2_3pp)
   3 H+ [periplasm] + L-Malate [periplasm] → 3 H+ [cytosol] + L-Malate [cytosol]
   Genes: k141_231_4 or k141_55_4

201. Mannose-6-phosphate transport via phosphate antiport (periplasm) (MAN6Pt6_2pp)
   D-Mannose 6-phosphate [periplasm] + 2 Phosphate [cytosol] → D-Mannose 6-phosphate [cytosol] + 2 Phosphate [periplasm]
   Genes: k141_133_36

202. Methanol reversible transport via diffusion (periplasm) (MEOHtrpp)
   Methanol [periplasm] ⇌ Methanol [cytosol]
   Genes: none (spontaneous)

203. D-methionine transport via ABC system (periplasm) (METDabcpp)
   ATP [cytosol] + H2O [cytosol] + D-Methionine [periplasm] → ADP [cytosol] + H+ [cytosol] + D-Methionine [cytosol] + Phosphate [cytosol]
   Genes: (k141_149_6 and k141_149_7) or (k141_149_5 and k141_149_6 and k141_149_7)

204. 1-O-methyl-Beta-D-glucuronate transport via proton symport (periplasm) (METGLCURt2pp)
   H+ [periplasm] + 1-O-methyl-Beta-D-glucuronate [periplasm] → H+ [cytosol] + 1-O-methyl-Beta-D-glucuronate [cytosol]
   Genes: k141_151_4

205. L-methionine S-oxide transport via ABC system (periplasm) (METSOX1abcpp)
   ATP [cytosol] + H2O [cytosol] + L-Methionine Sulfoxide [periplasm] → ADP [cytosol] + H+ [cytosol] + L-Methionine Sulfoxide [cytosol] + Phosphate [cytosol]

206. L-methionine R-oxide transport via ABC system (periplasm) (METSOX2abcpp)
   ATP [cytosol] + H2O [cytosol] + L-methionine-R-sulfoxide [periplasm] → ADP [cytosol] + H+ [cytosol] + L-methionine-R-sulfoxide [cytosol] + Phosphate [cytosol]

207. Magnesium transport in via proton symport (periplasm) (MGt2pp)
   H+ [periplasm] + Magnesium [periplasm] → H+ [cytosol] + Magnesium [cytosol]
   Genes: k141_218_52

208. S-methylmethionine permease (periplasm) (MMETt2pp)
   H+ [periplasm] + S-Methyl-L-methionine [periplasm] → H+ [cytosol] + S-Methyl-L-methionine [cytosol]
   Genes: k141_251_98

209. Methanesulfonate transport via ABC system (periplasm) (MSO3abcpp)
   ATP [cytosol] + H2O [cytosol] + Methanesulfonate [periplasm] → ADP [cytosol] + H+ [cytosol] + Methanesulfonate [cytosol] + Phosphate [cytosol]
   Genes: k141_79_4 or k141_91_62 or (k141_79_4 and k141_91_64) or (k141_91_62 and k141_91_65) or (k141_79_3 and k141_79_4 and k141_91_64) or (k141_91_62 and k141_91_64 and k141_91_65)

210. Passive diffusion (M_XYLtpp)
   M-Xylene [periplasm] ⇌ M-Xylene [cytosol]

211. Nicotinic acid transport via proton symport  periplasm (NACt1pp)
   H+ [periplasm] + Nicotinate [periplasm] → H+ [cytosol] + Nicotinate [cytosol]
   Genes: k141_251_22

212. Ammonia transport out via proton antiport (NH4t3pp)
   H+ [periplasm] + Ammonium [cytosol] → H+ [cytosol] + Ammonium [periplasm]
   Genes: k141_105_4

213. NMN permease (periplasm) (NMNPtpp)
   NMN [periplasm] → NMN [cytosol]
   Genes: k141_59_18

214. Nitrate transport via ABC system (periplasm) (NO3abcpp), EC 3.6.3.26
   ATP [cytosol] + H2O [cytosol] + Nitrate [periplasm] → ADP [cytosol] + H+ [cytosol] + Nitrate [cytosol] + Phosphate [cytosol]
   Genes: k141_91_65 or (k141_79_4 and k141_79_5) or (k141_79_4 and k141_91_64)

215. Nitrate transport in via proton symport (periplasm) (NO3t2pp)
   H+ [periplasm] + Nitrate [periplasm] → H+ [cytosol] + Nitrate [cytosol]
   Genes: k141_36_57

216. Oxaloacetate transport via proton symport 2 H  periplasm (OAAt2_2pp)
   2 H+ [periplasm] + Oxaloacetate [periplasm] → 2 H+ [cytosol] + Oxaloacetate [cytosol]
   Genes: k141_156_12

217. Orotate transport via proton symport (2 H) (periplasm) (OROTt2_2pp)
   2 H+ [periplasm] + Orotate [periplasm] → 2 H+ [cytosol] + Orotate [cytosol]
   Genes: k141_156_12

218. Phosphatidate transport via ABC system (n-C12:0, periplasm) (PA120abcpp)
   ATP [cytosol] + H2O [cytosol] + 1,2-didodecanoyl-sn-glycerol 3-phosphate [cytosol] → ADP [cytosol] + H+ [cytosol] + 1,2-didodecanoyl-sn-glycerol 3-phosphate [periplasm] + Phosphate [cytosol]
   Genes: k141_91_84

219. Phosphatidate transport via ABC system (n-C14:0, periplasm) (PA140abcpp)
   ATP [cytosol] + H2O [cytosol] + 1,2-ditetradecanoyl-sn-glycerol 3-phosphate [cytosol] → ADP [cytosol] + H+ [cytosol] + 1,2-ditetradecanoyl-sn-glycerol 3-phosphate [periplasm] + Phosphate [cytosol]
   Genes: k141_91_84

220. Phosphatidate transport via ABC system (n-C14:1, periplasm) (PA141abcpp)
   ATP [cytosol] + H2O [cytosol] + 1,2-ditetradec-7-enoyl-sn-glycerol 3-phosphate [cytosol] → ADP [cytosol] + H+ [cytosol] + 1,2-ditetradec-7-enoyl-sn-glycerol 3-phosphate [periplasm] + Phosphate [cytosol]
   Genes: k141_91_84

221. Phosphatidate transport via ABC system (n-C16:0, periplasm) (PA160abcpp)
   ATP [cytosol] + H2O [cytosol] + 1,2-dihexadecanoyl-sn-glycerol 3-phosphate [cytosol] → ADP [cytosol] + H+ [cytosol] + 1,2-dihexadecanoyl-sn-glycerol 3-phosphate [periplasm] + Phosphate [cytosol]
   Genes: k141_91_84

222. Phosphatidate transport via ABC system (n-C16:1, periplasm) (PA161abcpp)
   ATP [cytosol] + H2O [cytosol] + 1,2-dihexadec-9-enoyl-sn-glycerol 3-phosphate [cytosol] → ADP [cytosol] + H+ [cytosol] + 1,2-dihexadec-9-enoyl-sn-glycerol 3-phosphate [periplasm] + Phosphate [cytosol]
   Genes: k141_91_84

223. Phosphatidate transport via ABC system (n-C18:0, periplasm) (PA180abcpp)
   ATP [cytosol] + H2O [cytosol] + 1,2-dioctadecanoyl-sn-glycerol 3-phosphate [cytosol] → ADP [cytosol] + H+ [cytosol] + 1,2-dioctadecanoyl-sn-glycerol 3-phosphate [periplasm] + Phosphate [cytosol]
   Genes: k141_91_84

224. Phosphatidate transport via ABC system (n-C18:1, periplasm) (PA181abcpp)
   ATP [cytosol] + H2O [cytosol] + 1,2-dioctadec-11-enoyl-sn-glycerol 3-phosphate [cytosol] → ADP [cytosol] + H+ [cytosol] + 1,2-dioctadec-11-enoyl-sn-glycerol 3-phosphate [periplasm] + Phosphate [cytosol]
   Genes: k141_91_84

225. Phenylacetic acid transport via sodium symport MSF (PACt3)
   Sodium [periplasm] + Phenylacetic acid [periplasm] ⇌ Sodium [cytosol] + Phenylacetic acid [cytosol]
   Genes: k141_140_57

226. Phosphatidylethanolamine transport via ABC system (n-C12:0, periplasm) (PE120abcpp)
   ATP [cytosol] + H2O [cytosol] + Phosphatidylethanolamine (didodecanoyl, n-C12:0) [cytosol] → ADP [cytosol] + H+ [cytosol] + Phosphatidylethanolamine (didodecanoyl, n-C12:0) [periplasm] + Phosphate [cytosol]
   Genes: k141_91_84

227. Phosphatidylethanolamine transport via ABC system (n-C14:0, periplasm) (PE140abcpp)
   ATP [cytosol] + H2O [cytosol] + Phosphatidylethanolamine (ditetradecanoyl, n-C14:0) [cytosol] → ADP [cytosol] + H+ [cytosol] + Phosphatidylethanolamine (ditetradecanoyl, n-C14:0) [periplasm] + Phosphate [cytosol]
   Genes: k141_91_84

228. Phosphatidylethanolamine transport via ABC system (n-C14:1, periplasm) (PE141abcpp)
   ATP [cytosol] + H2O [cytosol] + Phosphatidylethanolamine (ditetradec-7-enoyl, n-C14:1) [cytosol] → ADP [cytosol] + H+ [cytosol] + Phosphatidylethanolamine (ditetradec-7-enoyl, n-C14:1) [periplasm] + Phosphate [cytosol]
   Genes: k141_91_84

229. Phosphatidylethanolamine transport via ABC system (n-C16:0, periplasm) (PE160abcpp)
   ATP [cytosol] + H2O [cytosol] + Phosphatidylethanolamine (dihexadecanoyl, n-C16:0) [cytosol] → ADP [cytosol] + H+ [cytosol] + Phosphatidylethanolamine (dihexadecanoyl, n-C16:0) [periplasm] + Phosphate [cytosol]
   Genes: k141_91_84

230. Phosphatidylethanolamine transport via ABC system (n-C16:1, periplasm) (PE161abcpp)
   ATP [cytosol] + H2O [cytosol] + Phosphatidylethanolamine (dihexadec-9enoyl, n-C16:1) [cytosol] → ADP [cytosol] + H+ [cytosol] + Phosphatidylethanolamine (dihexadec-9enoyl, n-C16:1) [periplasm] + Phosphate [cytosol]
   Genes: k141_91_84

231. Phosphatidylethanolamine transport via ABC system (n-C18:0, periplasm) (PE180abcpp)
   ATP [cytosol] + H2O [cytosol] + Phosphatidylethanolamine (dioctadecanoyl, n-C18:0) [cytosol] → ADP [cytosol] + H+ [cytosol] + Phosphatidylethanolamine (dioctadecanoyl, n-C18:0) [periplasm] + Phosphate [cytosol]
   Genes: k141_91_84

232. Phosphatidylethanolamine transport via ABC system (n-C18:1, periplasm) (PE181abcpp)
   ATP [cytosol] + H2O [cytosol] + Phosphatidylethanolamine (dioctadec-11-enoyl, n-C18:1) [cytosol] → ADP [cytosol] + H+ [cytosol] + Phosphatidylethanolamine (dioctadec-11-enoyl, n-C18:1) [periplasm] + Phosphate [cytosol]
   Genes: k141_91_84

233. Phosphoenolpyruvate phosphate antiporter periplasm (PEPt6pp)
   Phosphoenolpyruvate [periplasm] + Phosphate [cytosol] → Phosphoenolpyruvate [cytosol] + Phosphate [periplasm]
   Genes: k141_251_10

234. N-Acetyl-D-glucosamine transport via PEP:Pyr PTS  (periplasm) (ACGAptspp)
   N-Acetyl-D-glucosamine [periplasm] + Phosphoenolpyruvate [cytosol] → N-Acetyl-D-glucosamine 6-phosphate [cytosol] + Pyruvate [cytosol]
   Genes: (k141_58_89 and k141_59_99) or (k141_223_60 and k141_58_87 and k141_58_89) or (k141_58_88 and k141_58_89 and k141_59_99) or (k141_223_60 and k141_58_87 and k141_58_88 and k141_58_89)

235. N-acetyl-D-mannosamine transport via PTS  (periplasm) (ACMANAptspp)
   N-Acetyl-D-mannosamine [periplasm] + Phosphoenolpyruvate [cytosol] → N-Acetyl-D-mannosamine 6-phosphate [cytosol] + Pyruvate [cytosol]
   Genes: (k141_172_201 and k141_172_202 and k141_172_203 and k141_58_89) or (k141_172_201 and k141_172_202 and k141_172_203 and k141_58_88 and k141_58_89)

236. N-acetylmuramate transport via PEP:Pyr PTS (periplasm) (ACMUMptspp)
   N-Acetylmuramate [periplasm] + Phosphoenolpyruvate [cytosol] → N-acetylmuramate 6-phosphate [cytosol] + Pyruvate [cytosol]
   Genes: (k141_58_87 and k141_58_88 and k141_58_89) or (k141_58_76 and k141_58_87 and k141_58_88 and k141_58_89)

237. Arbutin transport via PEP:Pyr PTS (periplasm) (ARBTptspp)
   Arbutin [periplasm] + Phosphoenolpyruvate [cytosol] → Arbutin 6-phosphate [cytosol] + Pyruvate [cytosol]
   Genes: (k141_25_6 and k141_58_88 and k141_58_89) or (k141_37_26 and k141_58_88 and k141_58_89) or (k141_37_27 and k141_58_88 and k141_58_89)

238. L-ascorbate transport via PEP:Pyr PTS (periplasm) (ASCBptspp)
   L-Ascorbate [periplasm] + Phosphoenolpyruvate [cytosol] → L-ascorbate-6-phosphate [cytosol] + Pyruvate [cytosol]
   Genes: (k141_55_57 and k141_55_58 and k141_58_88 and k141_58_89) or (k141_55_56 and k141_55_57 and k141_55_58 and k141_58_88 and k141_58_89)

239. Cellobiose transport via PEPPyr PTS (CELBpts)
   Cellobiose [extracellular space] + Phosphoenolpyruvate [cytosol] → 6-Phospho-beta-D-glucosyl-(1,4)-D-glucose [cytosol] + Pyruvate [cytosol]
   Genes: k141_58_88 or (k141_172_123 and k141_58_88) or (k141_172_122 and k141_172_124 and k141_58_88) or (k141_37_26 and k141_58_88 and k141_58_89) or (k141_172_122 and k141_172_123 and k141_172_124 and k141_58_88) or (k141_172_122 and k141_172_123 and k141_244_13 and k141_58_88) or (k141_172_123 and k141_172_124 and k141_244_11 and k141_58_88) or (k141_172_122 and k141_172_123 and k141_172_124 and k141_58_88 and k141_58_89)

240. Chitobiose transport via PEP:Pyr PTS (periplasm) (CHTBSptspp)
   N,N'-diacetylchitobiose [periplasm] + Phosphoenolpyruvate [cytosol] → Diacetylchitobiose-6-phosphate [cytosol] + Pyruvate [cytosol]
   Genes: k141_58_88 or (k141_172_122 and k141_172_123 and k141_172_124 and k141_58_88 and k141_58_89)

241. Fructose transport via PEP:Pyr PTS (f6p generating) (periplasm) (FRUpts2pp)
   D-Fructose [periplasm] + Phosphoenolpyruvate [cytosol] → D-Fructose 6-phosphate [cytosol] + Pyruvate [cytosol]
   Genes: (k141_172_201 and k141_172_202 and k141_172_203 and k141_58_89) or (k141_172_201 and k141_172_202 and k141_172_203 and k141_58_88 and k141_58_89)

242. D-fructose transport via PEP:Pyr PTS (periplasm) (FRUptspp)
   D-Fructose [periplasm] + Phosphoenolpyruvate [cytosol] → D-Fructose 1-phosphate [cytosol] + Pyruvate [cytosol]
   Genes: (k141_251_87 and k141_58_88) or (k141_251_85 and k141_251_87 and k141_58_89) or (k141_251_85 and k141_251_87 and k141_58_88 and k141_58_89)

243. Galactitol transport via PEP:Pyr PTS (periplasm) (GALTptspp)
   Galactitol [periplasm] + Phosphoenolpyruvate [cytosol] → Galactitol 1-phosphate [cytosol] + Pyruvate [cytosol]
   Genes: (k141_31_37 and k141_31_38 and k141_58_88 and k141_58_89) or (k141_31_37 and k141_31_38 and k141_31_39 and k141_58_88 and k141_58_89)

244. D-glucosamine transport via PEP:Pyr PTS (periplasm) (GAMptspp)
   D-Glucosamine [periplasm] + Phosphoenolpyruvate [cytosol] → D-Glucosamine 6-phosphate [cytosol] + Pyruvate [cytosol]
   Genes: (k141_172_201 and k141_172_202 and k141_172_203 and k141_58_89) or (k141_172_201 and k141_172_202 and k141_172_203 and k141_58_88 and k141_58_89)

245. D-glucose transport via PEP:Pyr PTS (periplasm) (GLCptspp)
   D-Glucose [periplasm] + Phosphoenolpyruvate [cytosol] → D-Glucose 6-phosphate [cytosol] + Pyruvate [cytosol]
   Genes: (k141_58_87 and k141_58_89) or (k141_223_60 and k141_58_87 and k141_58_89) or (k141_58_87 and k141_58_88 and k141_58_89) or (k141_172_2 and k141_58_87 and k141_58_88 and k141_58_89) or (k141_172_201 and k141_172_202 and k141_172_203 and k141_58_89) or (k141_223_60 and k141_58_87 and k141_58_88 and k141_58_89) or (k141_172_201 and k141_172_202 and k141_172_203 and k141_58_88 and k141_58_89)

246. Maltose transport via PEP:Pyr PTS (periplasm) (MALTptspp)
   Maltose [periplasm] + Phosphoenolpyruvate [cytosol] → Maltose 6'-phosphate [cytosol] + Pyruvate [cytosol]
   Genes: (k141_58_87 and k141_58_89) or (k141_58_87 and k141_58_88 and k141_58_89) or (k141_172_2 and k141_58_87 and k141_58_88 and k141_58_89)

247. 2-O-alpha-mannosyl-D-glycerate transport via PEP:Pyr PTS (periplasm) (MANGLYCptspp)
   2(alpha-D-Mannosyl)-D-glycerate [periplasm] + Phosphoenolpyruvate [cytosol] → 2(alpha-D-Mannosyl-6-phosphate)-D-glycerate [cytosol] + Pyruvate [cytosol]
   Genes: k141_251_87 and k141_58_88 and k141_58_89

248. D-mannose transport via PEP:Pyr PTS (periplasm) (MANptspp)
   D-Mannose [periplasm] + Phosphoenolpyruvate [cytosol] → D-Mannose 6-phosphate [cytosol] + Pyruvate [cytosol]
   Genes: (k141_172_201 and k141_172_202 and k141_172_203 and k141_58_89) or (k141_172_201 and k141_172_202 and k141_172_203 and k141_58_88 and k141_58_89)

249. Mannitol transport via PEP:Pyr PTS (periplasm) (MNLptspp)
   D-Mannitol [periplasm] + Phosphoenolpyruvate [cytosol] → D-Mannitol 1-phosphate [cytosol] + Pyruvate [cytosol]
   Genes: (k141_143_65 and k141_58_89) or (k141_143_65 and k141_58_88 and k141_58_89) or (k141_57_26 and k141_57_27 and k141_58_88 and k141_58_89) or (k141_37_13 and k141_37_14 and k141_37_15 and k141_58_88 and k141_58_89)

250. D-sorbitol transport via PEP:Pyr PTS (periplasm) (SBTptspp)
   Phosphoenolpyruvate [cytosol] + D-Sorbitol [periplasm] → Pyruvate [cytosol] + D-Sorbitol 6-phosphate [cytosol]
   Genes: k141_37_13 and k141_37_14 and k141_37_15 and k141_58_88 and k141_58_89

251. Sucrose transport via PEP:Pyr  (periplasm) (SUCptspp)
   Phosphoenolpyruvate [cytosol] + Sucrose [periplasm] → Pyruvate [cytosol] + Sucrose 6-phosphate [cytosol]
   Genes: k141_25_6 or (k141_58_87 and k141_58_88 and k141_58_89) or (k141_58_76 and k141_58_87 and k141_58_88 and k141_58_89)

252. D Tagatose transport via PEPPyr PTS periplasm (TAGptspp)
   Phosphoenolpyruvate [cytosol] + D-Tagatose [periplasm] → Pyruvate [cytosol] + D-Tagatose-1-phosphate [cytosol]
   Genes: k141_251_85 and k141_251_87 and k141_58_88

253. Trehalose transport via PEP:Pyr PTS (periplasm) (TREptspp), EC 2.7.1.69
   Phosphoenolpyruvate [cytosol] + Trehalose [periplasm] → Pyruvate [cytosol] + Alpha,alpha'-Trehalose 6-phosphate [cytosol]
   Genes: k141_133_18 or (k141_55_109 and k141_58_87 and k141_58_89) or (k141_58_87 and k141_58_88 and k141_58_89) or (k141_55_109 and k141_58_87 and k141_58_88 and k141_58_89)

254. Phosphatidylglycerol transport via ABC system (n-C12:0, periplasm) (PG120abcpp)
   ATP [cytosol] + H2O [cytosol] + Phosphatidylglycerol (didodecanoyl, n-C12:0) [cytosol] → ADP [cytosol] + H+ [cytosol] + Phosphatidylglycerol (didodecanoyl, n-C12:0) [periplasm] + Phosphate [cytosol]
   Genes: k141_91_84

255. Phosphatidylglycerol transport via ABC system (n-C14:0, periplasm) (PG140abcpp)
   ATP [cytosol] + H2O [cytosol] + Phosphatidylglycerol (ditetradecanoyl, n-C14:0) [cytosol] → ADP [cytosol] + H+ [cytosol] + Phosphatidylglycerol (ditetradecanoyl, n-C14:0) [periplasm] + Phosphate [cytosol]
   Genes: k141_91_84

256. Phosphatidylglycerol transport via ABC system (n-C14:1, periplasm) (PG141abcpp)
   ATP [cytosol] + H2O [cytosol] + Phosphatidylglycerol (ditetradec-7-enoyl, n-C14:1) [cytosol] → ADP [cytosol] + H+ [cytosol] + Phosphatidylglycerol (ditetradec-7-enoyl, n-C14:1) [periplasm] + Phosphate [cytosol]
   Genes: k141_91_84

257. Phosphatidylglycerol transport via ABC system (n-C16:0, periplasm) (PG160abcpp)
   ATP [cytosol] + H2O [cytosol] + Phosphatidylglycerol (dihexadecanoyl, n-C16:0) [cytosol] → ADP [cytosol] + H+ [cytosol] + Phosphatidylglycerol (dihexadecanoyl, n-C16:0) [periplasm] + Phosphate [cytosol]
   Genes: k141_91_84

258. Phosphatidylglycerol transport via ABC system (n-C16:1, periplasm) (PG161abcpp)
   ATP [cytosol] + H2O [cytosol] + Phosphatidylglycerol (dihexadec-9-enoyl, n-C16:1) [cytosol] → ADP [cytosol] + H+ [cytosol] + Phosphatidylglycerol (dihexadec-9-enoyl, n-C16:1) [periplasm] + Phosphate [cytosol]
   Genes: k141_91_84

259. Phosphatidylglycerol transport via ABC system (n-C18:0, periplasm) (PG180abcpp)
   ATP [cytosol] + H2O [cytosol] + Phosphatidylglycerol (dioctadecanoyl, n-C18:0) [cytosol] → ADP [cytosol] + H+ [cytosol] + Phosphatidylglycerol (dioctadecanoyl, n-C18:0) [periplasm] + Phosphate [cytosol]
   Genes: k141_91_84

260. Phosphatidylglycerol transport via ABC system (n-C18:1, periplasm) (PG181abcpp)
   ATP [cytosol] + H2O [cytosol] + Phosphatidylglycerol (dioctadec-11-enoyl, n-C18:1) [cytosol] → ADP [cytosol] + H+ [cytosol] + Phosphatidylglycerol (dioctadec-11-enoyl, n-C18:1) [periplasm] + Phosphate [cytosol]
   Genes: k141_91_84

261. Phosphatidylglycerophosphate transport via ABC system (n-C12:0, periplasm) (PGP120abcpp)
   ATP [cytosol] + H2O [cytosol] + Phosphatidylglycerophosphate (didodecanoyl, n-C12:0) [cytosol] → ADP [cytosol] + H+ [cytosol] + Phosphatidylglycerophosphate (didodecanoyl, n-C12:0) [periplasm] + Phosphate [cytosol]
   Genes: k141_91_84

262. Phosphatidylglycerophosphate transport via ABC system (n-C14:0, periplasm) (PGP140abcpp)
   ATP [cytosol] + H2O [cytosol] + Phosphatidylglycerophosphate (ditetradecanoyl, n-C14:0) [cytosol] → ADP [cytosol] + H+ [cytosol] + Phosphatidylglycerophosphate (ditetradecanoyl, n-C14:0) [periplasm] + Phosphate [cytosol]
   Genes: k141_91_84

263. Phosphatidylglycerophosphate transport via ABC system (n-C14:1, periplasm) (PGP141abcpp)
   ATP [cytosol] + H2O [cytosol] + Phosphatidylglycerophosphate (ditetradec-7-enoyl, n-C14:1) [cytosol] → ADP [cytosol] + H+ [cytosol] + Phosphatidylglycerophosphate (ditetradec-7-enoyl, n-C14:1) [periplasm] + Phosphate [cytosol]
   Genes: k141_91_84

264. Phosphatidylglycerophosphate transport via ABC system (n-C16:0, periplasm) (PGP160abcpp)
   ATP [cytosol] + H2O [cytosol] + Phosphatidylglycerophosphate (dihexadecanoyl, n-C16:0) [cytosol] → ADP [cytosol] + H+ [cytosol] + Phosphatidylglycerophosphate (dihexadecanoyl, n-C16:0) [periplasm] + Phosphate [cytosol]
   Genes: k141_91_84

265. Phosphatidylglycerophosphate transport via ABC system (n-C16:1, periplasm) (PGP161abcpp)
   ATP [cytosol] + H2O [cytosol] + Phosphatidylglycerophosphate (dihexadec-9-enoyl, n-C16:1) [cytosol] → ADP [cytosol] + H+ [cytosol] + Phosphatidylglycerophosphate (dihexadec-9-enoyl, n-C16:1) [periplasm] + Phosphate [cytosol]
   Genes: k141_91_84

266. Phosphatidylglycerophosphate transport via ABC system (n-C18:0, periplasm) (PGP180abcpp)
   ATP [cytosol] + H2O [cytosol] + Phosphatidylglycerophosphate (dioctadecanoyl, n-C18:0) [cytosol] → ADP [cytosol] + H+ [cytosol] + Phosphatidylglycerophosphate (dioctadecanoyl, n-C18:0) [periplasm] + Phosphate [cytosol]
   Genes: k141_91_84

267. Phosphatidylglycerophosphate transport via ABC system (n-C18:1, periplasm) (PGP181abcpp)
   ATP [cytosol] + H2O [cytosol] + Phosphatidylglycerophosphate (dioctadec-11-enoyl, n-C18:1) [cytosol] → ADP [cytosol] + H+ [cytosol] + Phosphatidylglycerophosphate (dioctadec-11-enoyl, n-C18:1) [periplasm] + Phosphate [cytosol]
   Genes: k141_91_84